Teichoic acid biosynthesis - Porphyrobacter sp. HT-58-2
KEGG pathway phz00552
Organism: Porphyrobacter sp. HT-58-2 (Prokaryotes > Bacteria > Alphaproteobacteria > Porphyrobacter)
Genes are placed on KEGG's reference pathway by orthology. The organism may not use every step.
Class: Metabolism > Glycan biosynthesis and metabolism

Reactions:
  di-trans,poly-cis-Undecaprenyl diphosphate => di-trans,poly-cis-Undecaprenyl phosphate. di-trans,poly-cis-Undecaprenyl diphosphate + H2O <=> di-trans,poly-cis-Undecaprenyl phosphate + Orthophosphate (R05627, EC 3.6.1.27). Catalysed by undecaprenyl-diphosphatase: CHX26_03220.
  UDP-N-acetyl-alpha-D-glucosamine => UDP-2-acetamido-4-dehydro-2,6-dideoxyglucose. UDP-N-acetyl-alpha-D-glucosamine <=> UDP-2-acetamido-4-dehydro-2,6-dideoxyglucose + H2O (R10266, EC 4.2.1.135). Catalysed by UDP-N-acetylglucosamine 4,6-dehydratase: CHX26_09130.
